One subsystem of SRR9220244.asm1 (Gibbons-Lab/2021_microbiome_course_data), a genome-scale metabolic model of an organism or community that the file does not name: 13 reactions and 17 genes.
The model file names no subsystems; reactions are grouped by the subsystem or pathway that their identifiers have in BiGG, VMH, KEGG or MetaCyc, so a group may be only a fragment of its pathway.

1. L-arginine transport via ABC system, EC 3.6.3.21
   L-Arginine [extracellular space] + ATP [cytosol] + H2O [cytosol] -> ADP [cytosol] + L-Arginine [cytosol] + H+ [cytosol] + Phosphate [cytosol]
   Genes: k141_197_72 or k141_233_177 or k141_90_219 or k141_90_220 or (k141_197_71 and k141_197_72) or (k141_197_70 and k141_197_72 and k141_90_220)
   Rhea 29879, 29880; MetaNetX MNXR95952

2. L-asparagine transport via ABC system
   L-Asparagine [extracellular space] + ATP [cytosol] + H2O [cytosol] -> ADP [cytosol] + L-Asparagine [cytosol] + H+ [cytosol] + Phosphate [cytosol]
   Genes: k141_197_72 or k141_233_177 or k141_90_219 or k141_90_220
   MetaNetX MNXR96065

3. Glycine transport via ABC system
   ATP [cytosol] + Glycine [extracellular space] + H2O [cytosol] -> ADP [cytosol] + Glycine [cytosol] + H+ [cytosol] + Phosphate [cytosol]
   Genes: k141_197_72 or k141_233_177 or k141_90_219 or k141_90_220
   MetaNetX MNXR100367

4. L-lysine transport via ABC system, EC 3.6.3.21
   ATP [cytosol] + H2O [cytosol] + L-Lysine [extracellular space] -> ADP [cytosol] + H+ [cytosol] + L-Lysine [cytosol] + Phosphate [cytosol]
   Genes: k141_197_72 or k141_233_177 or k141_90_219 or k141_90_220
   Rhea 29887, 29888; MetaNetX MNXR101265

5. NAabc
   ATP [cytosol] + H2O [cytosol] + Sodium [extracellular space] -> ADP [cytosol] + H+ [cytosol] + Sodium [cytosol] + Phosphate [cytosol]
   Genes: k141_197_86

6. NO3abc
   ATP [cytosol] + H2O [cytosol] + Nitrate [extracellular space] -> ADP [cytosol] + H+ [cytosol] + Nitrate [cytosol] + Phosphate [cytosol]
   Genes: k141_233_177 or k141_237_21

7. PHEabc
   ATP [cytosol] + H2O [cytosol] + L-Phenylalanine [extracellular space] -> ADP [cytosol] + H+ [cytosol] + L-Phenylalanine [cytosol] + Phosphate [cytosol]
   Genes: k141_197_72 or k141_233_177 or k141_90_219 or k141_90_220

8. PPATabc
   ATP [cytosol] + H2O [cytosol] + Phosphonate [extracellular space] -> ADP [cytosol] + H+ [cytosol] + Phosphate [cytosol] + Phosphonate [cytosol]
   Genes: k141_39_103 or k141_39_104

9. Raffinose transport via ABC system (import)
   ATP [cytosol] + H2O [cytosol] + Raffinose [extracellular space] -> ADP [cytosol] + H+ [cytosol] + Phosphate [cytosol] + Raffinose [cytosol]
   Genes: k141_247_10 and k141_247_8 and k141_247_9
   MetaNetX MNXR103417

10. L-serine transport via ABC system
   ATP [cytosol] + H2O [cytosol] + L-Serine [extracellular space] -> ADP [cytosol] + H+ [cytosol] + Phosphate [cytosol] + L-Serine [cytosol]
   Genes: k141_197_72 or k141_233_177 or k141_90_219 or k141_90_220
   MetaNetX MNXR104351

11. L-threonine transport via ABC system
   ATP [cytosol] + H2O [cytosol] + L-Threonine [extracellular space] -> ADP [cytosol] + H+ [cytosol] + Phosphate [cytosol] + L-Threonine [cytosol]
   Genes: k141_197_72 or k141_233_177 or k141_90_219 or k141_90_220 or (k141_182_113 and k141_182_114 and k141_182_115 and k141_182_116)
   MetaNetX MNXR104849

12. TRPabc
   ATP [cytosol] + H2O [cytosol] + L-Tryptophan [extracellular space] -> ADP [cytosol] + H+ [cytosol] + Phosphate [cytosol] + L-Tryptophan [cytosol]
   Genes: k141_197_72 or k141_233_177 or k141_90_219 or k141_90_220

13. TYRabc
   ATP [cytosol] + H2O [cytosol] + L-Tyrosine [extracellular space] -> ADP [cytosol] + H+ [cytosol] + Phosphate [cytosol] + L-Tyrosine [cytosol]
   Genes: k141_197_72 or k141_233_177 or k141_90_219 or k141_90_220

Genes: k141_197_72, k141_233_177, k141_90_219, k141_90_220, k141_197_71, k141_197_70, k141_197_86, k141_237_21, k141_39_103, k141_39_104, k141_247_10, k141_247_8, k141_247_9, k141_182_113, k141_182_114, k141_182_115, k141_182_116

Subsystem: ATP-driven transport